28035.9 (emmamglass/PATHGENN): Ubiquinone and other terpenoid-quinone biosynthesis
Organism: Staphylococcus lugdunensis
22 reactions and 23 genes.
The model file names no subsystems; reactions are grouped by the subsystem or pathway that their identifiers have in BiGG, VMH, KEGG or MetaCyc, so a group may be only a fragment of its pathway.
The model names genes by KEGG entries, such as slg:SLGD_01830. These are probably homologs, not this organism's own genes.

- Chorismate ⇌ Isochorismate in the cytosol. Menf (EC 5.4.4.2, 5.4.99.6), encoded by slg:SLGD_01830.
- 2-Oxoglutarate + H+ + Isochorismate → 2-Succinyl-5-enolpyruvyl-6-hydroxy-3-cyclohexene-1-carboxylate + CO2 in the cytosol. Sephchc Synthase (EC 2.2.1.9), encoded by slg:SLGD_01829.
- 2-Succinyl-5-enolpyruvyl-6-hydroxy-3-cyclohexene-1-carboxylate → SHCHC + Pyruvate in the cytosol. 5-Enolpyruvoyl-6-Hydroxy-2-Succinylcyclohex-3-Ene-1-Carboxylate Pyruvate-Lyase [(1R,6R)-6-Hydroxy-2-Succinylcyclohexa-2,4-Diene-1-Carboxylate-Forming] (EC 4.2.99.20), encoded by slg:SLGD_01828 or spc:Sputcn32_0309 or kmi:VW41_15530.
- SHCHC → H2O + Succinylbenzoate in the cytosol. (1R,6R)-6-hydroxy-2-succinylcyclohexa-2,4-diene-1-carboxylate hydrolyase (2-succinylbenzoate-forming) (EC 4.2.1.113), encoded by slg:SLGD_01144.
- Succinylbenzoate + ATP + CoA → Succinylbenzoyl-CoA + PPi + AMP + H+ in the cytosol. O-Succinylbenzoate:CoA ligase (AMP-forming) (EC 6.2.1.26), encoded by sln:SLUG_11410.
- Succinylbenzoyl-CoA + H+ ⇌ 1,4-Dihydroxy-2-naphthoyl-CoA + H2O in the cytosol. Naphthoate Synthase (EC 4.1.3.36), encoded by slg:SLGD_01827.
- H2O + 1,4-Dihydroxy-2-naphthoyl-CoA → 1-4-Dihydroxy-2-naphthoate + CoA + H+ in the cytosol. 1,4-dihydroxy-2-naphthoyl-CoA hydrolase (EC 3.1.2.28), encoded by seqo:SE1039_07050.
- Phytyl diphosphate + 1-4-Dihydroxy-2-naphthoate → Demethylphylloquinone + CO2 + PPi + 2 H+ in the cytosol. rxn04673 (EC 2.5.1.-), encoded by slg:SLGD_01831.
- Demethylphylloquinone + S-Adenosyl-L-methionine → Vitamin K1 + S-Adenosyl-homocysteine + H+ in the cytosol. rxn04674 (EC 2.1.1.163), encoded by slg:SLGD_01436.
- 2-Octaprenyl-3-methyl-5-hydroxy-6-methoxy-1,4-benzoquinone + S-Adenosyl-L-methionine ⇌ Ubiquinone-8 + S-Adenosyl-homocysteine + 3 H+ in the cytosol. R05614 (EC 2.1.1.64), encoded by span:AWL63_07680.
- 2-Octaprenyl-6-hydroxyphenol + S-Adenosyl-L-methionine ⇌ 2-Octaprenyl-6-methoxyphenol + S-Adenosyl-homocysteine + H+ in the cytosol. S-Adenosyl-L-Methionine:3-(All-Trans-Octaprenyl)Benzene-1,2-Diol 2-O-Methyltransferase (EC 2.1.1.222), encoded by span:AWL63_07680.
- 3-Polyprenylcatechol + S-Adenosyl-L-methionine ⇌ 2-Polyprenyl-6-methoxyphenol + S-Adenosyl-homocysteine + H+ in the cytosol. S-Adenosyl-L-Methionine:3-Polyprenylcatechol 1-O-Methyltransferase; (EC 2.1.1.-, 2.1.1.222), encoded by span:AWL63_07680.
- 2-Polyprenyl-3-methyl-5-hydroxy-6-methoxy-1,4-benzoquinone + S-Adenosyl-L-methionine ⇌ S-Adenosyl-homocysteine + Q in the cytosol. R08781 (EC 2.1.1.114, 2.1.1.64), encoded by span:AWL63_07680.
- 2-Polyprenyl-6-methoxy-1,4-benzoquinone + S-Adenosyl-L-methionine ⇌ 2-Polyprenyl-3-methyl-6-methoxy-1,4-benzoquinone + S-Adenosyl-homocysteine + H+ in the cytosol. R08774 (EC 2.1.1.201), encoded by slg:SLGD_01436.
- 2dmmq7 + S-Adenosyl-L-methionine ⇌ S-Adenosyl-homocysteine + H+ + mql7 in the cytosol. S-Adenosyl-L-Methione:Demethylmenaquinone Methyltransferase (EC 2.1.1.163), encoded by slg:SLGD_01436.
- Demethylmenaquinol + S-Adenosyl-L-methionine ⇌ S-Adenosyl-homocysteine + H+ + Menaquinol in the cytosol. S-adenosyl-L-methione:demethylmenaquinol methyltransferase (EC 2.1.1.163), encoded by slg:SLGD_01436.
- mql7 + NADH + H+ ⇌ Menaquinol + NAD in the cytosol. Nadh:Menaquinone Oxidoreductase (EC 1.6.5.2), encoded by tmo:TMO_c0137 or swa:A284_10550 or pep:AQ505_17415 or asx:CDL62_16790 or esj:SJ05684_b55300 or pdh:B9T62_06150.
- delta-Tocopherol + S-Adenosyl-L-methionine → beta-Tocopherol + S-Adenosyl-homocysteine + H+ in the cytosol. RXN-2562 (EC 2.1.1.95), encoded by enn:FRE64_10070.
- gamma-Tocopherol + S-Adenosyl-L-methionine → Vitamin E + S-Adenosyl-homocysteine + H+ in the cytosol. S-adenosyl-L-methionine:gamma-tocopherol 5-O-methyltransferase (EC 2.1.1.95), encoded by enn:FRE64_10070.
- L-Tyrosine + 2-Oxoglutarate ⇌ L-Glutamate + p-hydroxyphenylpyruvate in the cytosol. Tyrosine Transaminase (EC 2.6.1.1, 2.6.1.5, 2.6.1.57), encoded by slg:SLGD_02109 or mdv:C5Q96_00430 or tphg:FUT81_09625.
- 4-Hydroxybenzoyl-CoA + H2O → 4-Hydroxybenzoate + CoA + H+ in the cytosol. 4-Hydroxybenzoyl-CoA hydrolase (EC 3.1.2.23), encoded by ebh:BSEPE_1076.
- 2-Octaprenyl-6-methoxy-1,4-benzoquinone + S-Adenosyl-L-methionine → 2-Octaprenyl-3-methyl-6-methoxy-1,4-benzoquinone + S-Adenosyl-homocysteine + H+ in the cytosol. rxn03397_c (EC 2.1.1.201), encoded by slg:SLGD_01436.

Genes: tmo:TMO_c0137, swa:A284_10550, pep:AQ505_17415, asx:CDL62_16790, esj:SJ05684_b55300, pdh:B9T62_06150, slg:SLGD_01830, enn:FRE64_10070, slg:SLGD_01829, slg:SLGD_01828, spc:Sputcn32_0309, kmi:VW41_15530, slg:SLGD_01827, sln:SLUG_11410, slg:SLGD_01144, seqo:SE1039_07050, slg:SLGD_02109, mdv:C5Q96_00430, tphg:FUT81_09625, span:AWL63_07680, ebh:BSEPE_1076, slg:SLGD_01436, slg:SLGD_01831